Organism: Bos taurus
Category: Metabolite Pathway / Metabolic
Propagated by homology from SMP0017024

Reactions among these elements:
1. Dihydroxyacetone phosphate + NADH => Glycerol 3-phosphate + NAD; enzyme: Glycerol-3-phosphate dehydrogenase [NAD(+)], cytoplasmic (GPD1)
2. Pentadecanoyl-CoA + Glycerol 3-phosphate => Coenzyme A + LysoPA(15:0/0:0); enzyme: Glycerol-3-phosphate acyltransferase (GNPAT), glycerol-3-phosphate acyltransferase
3. LysoPA(15:0/0:0) + Eicosanoyl-CoA => Coenzyme A + PA(15:0/20:0); enzyme: 1-Acyl-sn-glycerol-3-phosphate acyltransferase (AGPAT1)
4. PA(15:0/20:0) + Water => DG(15:0/20:0/0:0) + Phosphate; enzyme: Phosphatidate phosphatase
5. DG(15:0/20:0/0:0) + Pentadecanoyl-CoA => TG(15:0/20:0/15:0) + Coenzyme A; enzyme: Diacylglycerol O-acyltransferase

Proteins:
Glycerol-3-phosphate dehydrogenase [NAD(+)], cytoplasmic (GPD1, Q5EA88)

Metabolites:
Coenzyme A; DG(15:0/20:0/0:0); Dihydroxyacetone phosphate; Eicosanoyl-CoA; Glycerol 3-phosphate; Hydrogen Ion; LysoPA(15:0/0:0); NAD; NADH; PA(15:0/20:0); Pentadecanoyl-CoA; Phosphate; TG(15:0/20:0/15:0); Water

Summary:
A triglyceride (TG, triacylglycerol, TAG, or triacylglyceride) is an ester derived from glycerol and three fatty acids. Triglycerides are the main constituents of body fat in humans and other animals, as well as vegetable fat. They are also present in the blood to enable the bidirectional transference of adipose fat and blood glucose from the liver, and are a major component of human skin oils. (Wikipedia) De novo biosynthesis of triglycerides is also known as the phosphatidic acid pathway, and it is mainly associated with the liver and adipose tissue. All membrane-localized enzymes are coloured dark green in the image. First, dihydroxyacetone phosphate (or glycerone phosphate) from glycolysis is used by the cytosolic enzyme glycerol-3-phosphate dehydrogenase [NAD(+)] to synthesize sn-glycerol 3-phosphate. Second, the mitochondrial outer membrane enzyme glycerol-3-phosphate acyltransferase esterifies an acyl-group to the sn-1 position of sn-glycerol 3-phosphate to form 1-acyl-sn-glycerol 3-phosphate (lysophosphatidic acid or LPA). The next three steps are localized to the endoplasmic reticulum membrane. The enzyme 1-acyl-sn-glycerol-3-phosphate acyltransferase converts LPA into phosphatidic acid (1,2-diacyl-sn-glycerol 3-phosphate) by esterifying an acyl-group to the sn-2 position of the glycerol backbone. Next, magnesium-dependent phosphatidate phosphatase catalyzes the conversion of phosphatidic acid into diacylglycerol. Last, the enzyme diacylglycerol O-acyltransferase synthesizes triacylglycerol from diacylglycerol and a fatty acyl-CoA.

References:
PMID 16305752, PMID 16276094, PMID 11860120, PMID 19393038, PMID 11827942, PMID 12077321

Pathway: De Novo Triacylglycerol Biosynthesis TG(15:0/20:0/15:0) (SMP0151451)